filtered-Reactions.tbl (DriesClose/Validation-PaRMMoSaHN): maresin biosynthesis
Organism: an organism or community that the file does not name
5 reactions and 1 gene.

1. ethylene oxide hydrolase, EC 3.3.2.10
   H2O + Ethylene oxide => 1,2-Ethanediol  (cytosol)
   Genes: EGBHEG_12575

2. 14,15-EET hydrolase, EC 3.3.2.10
   H2O + 14,15-EET <=> 14,15-DHET  (cytosol)
   Genes: EGBHEG_12575

3. 11,12-EET hydrolase, EC 3.3.2.10
   H2O + 11,12-EET <=> 11,12-DHET  (cytosol)
   Genes: EGBHEG_12575

4. 8,9-EET hydrolase, EC 3.3.2.10
   H2O + 8,9-EET <=> 8,9-DHET  (cytosol)
   Genes: EGBHEG_12575

5. 5,6-EET hydrolase, EC 3.3.2.10
   H2O + 5,6-EET <=> 5,6-DHET  (cytosol)
   Genes: EGBHEG_12575